A KEGG organism pathway
Organism: Escherichia coli B C3029 (Prokaryotes > Bacteria > Enterobacteria > Escherichia)
Derived from the reference map by orthology, which does not show that the pathway is active here.

## Reaction sequence 1
Step 1: Nitrate => Nitrite. Nitrite + Acceptor + H2O <=> Nitrate + Reduced acceptor (R00798, EC 1.7.99.-). Catalysed by nitrate reductase / nitrite oxidoreductase, alpha subunit: narZ (C3029_10530), narZ (C3029_11715); nitrate reductase / nitrite oxidoreductase, beta subunit: narH (C3029_10535), narH (C3029_11710); nitrate reductase gamma subunit: narI (C3029_10545), narI (C3029_11700); nitrate reductase (cytochrome): C3029_15215; nitrate reductase (cytochrome), electron transfer subunit: napB (C3029_15200). Alternatively: Nitrate + Hydroquinone <=> Nitrite + Quinone + H2O (R09497, EC 1.7.5.1). Catalysed by nitrate reductase / nitrite oxidoreductase, alpha subunit: narZ; nitrate reductase / nitrite oxidoreductase, beta subunit: narH; nitrate reductase gamma subunit: narI. Alternatively: 2 Ferrocytochrome + Nitrate <=> 2 Ferricytochrome + Nitrite + H2O (R03071, EC 1.9.6.1). Catalysed by nitrate reductase (cytochrome): C3029_15215.
Step 2: Nitrite => Ammonia. Ammonia + 3 NAD+ + 2 H2O <=> Nitrite + 3 NADH + 3 H+ (R00787, EC 1.7.1.15). Catalysed by nitrite reductase (NADH) large subunit: C3029_20835; nitrite reductase (NADH) small subunit: nirD (C3029_20840). Alternatively: Ammonia + 2 H2O + 6 Ferricytochrome c <=> Nitrite + 6 Ferrocytochrome c + 6 H+ (R05712, EC 1.7.2.2). Catalysed by nitrite reductase (cytochrome c-552): nrfA (C3029_02010).

## Further reactions
- Carbamoyl phosphate => Carbamate. ATP + Carbamate <=> ADP + Carbamoyl phosphate (R01395, EC 2.7.2.2). Catalysed by carbamate kinase: C3029_00690, C3029_05215, C3029_06205, C3029_18300.
- Ammonia => L-Glutamine. ATP + L-Glutamate + Ammonia <=> ADP + Orthophosphate + L-Glutamine (R00253, EC 6.3.1.2). Catalysed by glutamine synthetase: glnA (C3029_00945).
- L-Glutamate <=> Ammonia. L-Glutamate + NADP+ + H2O <=> 2-Oxoglutarate + Ammonia + NADPH + H+ (R00248, EC 1.4.1.13, 1.4.1.4). Catalysed by glutamate dehydrogenase (NADP+): C3029_13200; glutamate synthase (NADPH) large chain: gltB (C3029_20070); glutamate synthase (NADPH) small chain: C3029_20075.
- L-Glutamine => L-Glutamate. 2 L-Glutamate + NADP+ <=> L-Glutamine + 2-Oxoglutarate + NADPH + H+ (R00114, EC 1.4.1.13). Catalysed by glutamate synthase (NADPH) large chain: gltB; glutamate synthase (NADPH) small chain: C3029_20075.
- CO2 => HCO3-. HCO3- + H+ <=> CO2 + H2O (R10092, EC 4.2.1.1). Catalysed by carbonic anhydrase: C3029_04380, C3029_05290.
- HCO3- + Cyanate => Carbamate. Cyanate + H+ + HCO3- <=> CO2 + Carbamate (R03546, EC 4.2.1.104). Catalysed by cyanate lyase: C3029_05295.
- Hydroxylamine => Ammonia. Ammonia + NAD+ + H2O <=> Hydroxylamine + NADH + H+ (R00143, EC 1.7.99.1). Catalysed by hydroxylamine reductase: C3029_08775.

## Other genes on the map
- C3029_10525: nitrate/nitrite transporter NarK [K02575]
- C3029_11720: nitrate/nitrite transporter NarK [K02575]

## Compounds on the reference map, across all species
Oxygen; CO2; Ammonia; L-Glutamate; Formate; L-Glutamine; Nitrite; Carbamoyl phosphate; Hydroxylamine; Nitrate; HCO3-; Formamide; Nitric oxide; Nitrogen; Nitrile; Nitrous oxide; Cyanate; Carbamate; Hydrazine; Nitroalkane

This pathway is Nitrogen metabolism - Escherichia coli B C3029.
KEGG pathway ecob00910
Class: Metabolism > Energy metabolism

The biological process of the nitrogen cycle is a complex interplay among many microorganisms catalyzing different reactions, where nitrogen is found in various oxidation states ranging from +5 in nitrate to -3 in ammonia. The core nitrogen cycle involves four reduction pathways and two oxidation pathways. Nitrogen fixation is the process of reducing atmospheric molecular nitrogen to ammonia, a biologically useful reduced form incorporated into amino acids and other vital compounds. The ability of fixing atmospheric nitrogen by the nitrogenase enzyme complex is present in restricted prokaryotes (diazotrophs). The other reduction pathways are assimilatory nitrate reduction and dissimilatory nitrate reduction both for conversion to ammonia, and denitrification. Denitrification is a respiration in which nitrate or nitrite is reduced as a terminal electron acceptor under low oxygen or anoxic conditions, producing gaseous nitrogen compounds (N2, NO and N2O) to the atmosphere. The two oxidation pathways are nitrification and anaerobic ammonium oxidation (anammox). Nitrification is the oxidation of ammonia (NH3) with oxygen into nitrite followed by the oxidation of nitrite into nitrate. The first step is performed by ammonia-oxidizing microorganisms (e.g., Nitrosomonas and Nitrosococcus) and the second step by nitrite-oxidizing microorganisms (e.g., Nitrobacter). Anammox is a biochemical process of oxidizing ammonium (NH4+) into dinitrogen gas (N2) using nitrite as an electron acceptor. It occurs in the anammoxosome, a membrane bound compartment inside the cytoplasm, of anammox bacteria (e.g., Planctomycetes).

## Modules complete in this genome
- Dissimilatory nitrate reduction, nitrate => ammonia (M00530)

## Related pathways
- Arginine biosynthesis; Alanine, aspartate and glutamate metabolism; Cyanoamino acid metabolism; Glyoxylate and dicarboxylate metabolism; Methane metabolism; Other carbon fixation pathways
